Methane metabolism in Nakamurella multipartita DSM 44233
Subsystem of KBase model GCF_000024365.1, a genome-scale metabolic model of Nakamurella multipartita DSM 44233. It holds 3 reactions and 6 genes.
The model file names no subsystems; reactions are grouped by the subsystem or pathway that their identifiers have in BiGG, VMH, KEGG or MetaCyc, so a group may be only a fragment of its pathway.

reaction | equation | compartment | EC | gene rule | PMID
rxn00545_c0: ATP:D-fructose-6-phosphate 1-phosphotransferase | ATP + D-fructose-6-phosphate <=> ADP + H+ + D-fructose-1,6-bisphosphate | cytosol | 2.7.1.11 | NAMU_RS00615 | -
rxn00549_c0: D-Fructose-1,6-bisphosphate 1-phosphohydrolase | H2O + D-fructose-1,6-bisphosphate => Phosphate + D-fructose-6-phosphate | cytosol | 3.1.3.11 | NAMU_RS25635 and NAMU_RS26295 | -
rxn00786_c0: D-fructose-1,6-bisphosphate D-glyceraldehyde-3-phosphate-lyase (glycerone-phosphate-forming) | D-fructose-1,6-bisphosphate <=> Glycerone-phosphate + Glyceraldehyde3-phosphate | cytosol | 4.1.2.13 | NAMU_RS16995 and NAMU_RS16390 and NAMU_RS25515 | -

Genes: NAMU_RS00615, NAMU_RS25635, NAMU_RS26295, NAMU_RS16995, NAMU_RS16390, NAMU_RS25515